# Homologous recombination - Haemophilus influenzae C486
KEGG pathway hic03440
Organism: Haemophilus influenzae C486 (Prokaryotes > Bacteria > other Gammaproteobacteria > Haemophilus)
Projected from a reference pathway through KEGG orthologs, so not all of it need apply to this organism.
Class: Genetic Information Processing > Replication and repair

[Genes]
* pnp (NTHIC486_00763): Polyribonucleotide nucleotidyltransferase [K00962; EC 2.7.7.8]
* ruvC (NTHIC486_00674): Crossover junction endodeoxyribonuclease RuvC [K01159; EC 3.1.21.10]
* dnaB (NTHIC486_01133): Replicative DNA helicase [K02314; EC 5.6.2.3]
* dnaG (NTHIC486_00460): DNA primase [K02316; EC 2.7.7.101]
* polA (NTHIC486_00119): DNA polymerase I [K02335; EC 2.7.7.7]
* dnaE (NTHIC486_00243): DNA polymerase III subunit alpha [K02337; EC 2.7.7.7]
* dnaN (NTHIC486_01775): DNA polymerase III subunit beta [K02338; EC 2.7.7.7]
* holC (NTHIC486_01308): DNA polymerase III subunit chi [K02339; EC 2.7.7.7]
* holA (NTHIC486_00059): DNA polymerase III subunit delta [K02340; EC 2.7.7.7]
* holB (NTHIC486_00532): DNA polymerase III subunit delta' [K02341; EC 2.7.7.7]
* dnaQ (NTHIC486_00894): DNA polymerase III subunit epsilon [K02342; EC 2.7.7.7]
* dnaX (NTHIC486_01428): DNA polymerase III subunit tau [K02343; EC 2.7.7.7]
* holD (NTHIC486_01032): DNA polymerase III subunit psi [K02344; EC 2.7.7.7]
* priB (NTHIC486_00446): primosomal replication protein N [K02686]
* ssb (NTHIC486_00744): single-strand DNA-binding protein [K03111]
* topB (NTHIC486_00544): DNA topoisomerase 3 [K03169; EC 5.6.2.1]
* ruvA (NTHIC486_00675): holliday junction DNA helicase RuvA [K03550]
* ruvB (NTHIC486_00676): Holliday junction ATP-dependent DNA helicase RuvB [K03551; EC 5.6.2.4]
* recA (NTHIC486_00393): recombination protein RecA [K03553]
* recX (NTHIC486_00394): regulatory protein [K03565]
* recD (NTHIC486_01234): Exodeoxyribonuclease V alpha chain [K03581; EC 3.1.11.5]
* recB (NTHIC486_01233): Exodeoxyribonuclease V beta chain [K03582; EC 3.1.11.5]
* recC (NTHIC486_00032): Exodeoxyribonuclease V gamma chain [K03583; EC 3.1.11.5]
* recO (NTHIC486_00657): DNA repair protein RecO (recombination protein O) [K03584]
* recF (NTHIC486_01776): DNA replication and repair protein RecF [K03629]
* recN (NTHIC486_00972): DNA repair protein RecN (Recombination protein N) [K03631]
* recQ (NTHIC486_00254): ATP-dependent DNA helicase recQ [K03654; EC 5.6.2.4]
* NTHIC486_00933: Divergent AAA domain protein [K03655; EC 5.6.2.4]
* recG (NTHIC486_01047): ATP-dependent DNA helicase recG [K03655; EC 5.6.2.4]
* uvrD (NTHIC486_01557): DNA helicase II [K03657; EC 5.6.2.4]
* priA (NTHIC486_00646): Primosomal protein N' [K04066; EC 5.6.2.4]
* recR (NTHIC486_00545): recombination protein RecR [K06187]
* recJ (NTHIC486_01531): single-stranded-DNA-specific exonuclease [K07462; EC 3.1.-.-]
